Model Exported from COBRA Toolbox (WalhoutLab/eFPA): Biosynthesis of unsaturated fatty acids
Organism: an organism or community that the file does not name
16 reactions and 26 genes.

1. RC02222, EC 1.14.19.1
   O2 + Stearoyl-CoA (n-C18:0CoA) + 2 Ferrocytochrome b5 => 2 H2O + Octadecenoyl-CoA (n-C18:1CoA) + 2 Ferricytochrome b5  (cytoplasm)
   Genes: fat-7 or fat-6

2. RCC0061, EC 1.14.19.6
   O2 + Octadecenoyl-CoA (n-C18:1CoA) + 2 Ferrocytochrome b5 => 2 H2O + linoleic coenzyme A + 2 Ferricytochrome b5  (cytoplasm)
   Genes: fat-2

3. RCC0062, EC 1.14.19.-
   O2 + linoleic coenzyme A + 2 Ferrocytochrome b5 => 2 H2O + 2 Ferricytochrome b5 + alpha-Linolenoyl-CoA  (cytoplasm)
   Genes: fat-1

4. RC07933, EC 1.14.19.3
   O2 + 2 Ferrocytochrome b5 + alpha-Linolenoyl-CoA => 2 H2O + 2 Ferricytochrome b5 + stearidonyl coenzyme A  (cytoplasm)
   Genes: fat-3

5. RCC0063, EC 2.3.1.199, 1.1.1.330, 4.2.1.134, 1.3.1.93
   3 H+ + 2 NADPH + Malonyl-CoA + stearidonyl coenzyme A => H2O + CO2 + CoA + 2 NADP+ + eicosatetranoyl coenzyme A  (cytoplasm)
   Genes: (elo-1 or elo-2) and let-767 and hpo-8 and art-1

6. RCC0067, EC 1.14.19.-
   O2 + eicosatetranoyl coenzyme A + 2 Ferrocytochrome b5 => 2 H2O + timnodonyl coenzyme A + 2 Ferricytochrome b5  (cytoplasm)
   Genes: fat-1

7. RC03814, EC 1.14.19.3
   O2 + linoleic coenzyme A + 2 Ferrocytochrome b5 => 2 H2O + 2 Ferricytochrome b5 + gamma-linolenoyl-CoA  (cytoplasm)
   Genes: fat-3

8. RCC0064, EC 2.3.1.199, 1.1.1.330, 4.2.1.134, 1.3.1.93
   3 H+ + 2 NADPH + Malonyl-CoA + gamma-linolenoyl-CoA => H2O + CO2 + CoA + 2 NADP+ + dihomo-gamma-linolenyl coenzyme A  (cytoplasm)
   Genes: (elo-1 or elo-2) and let-767 and hpo-8 and art-1

9. RCC0065, EC 1.14.19.-
   O2 + dihomo-gamma-linolenyl coenzyme A + 2 Ferrocytochrome b5 => 2 H2O + C20:4-CoA + 2 Ferricytochrome b5  (cytoplasm)
   Genes: fat-4

10. RCC0068, EC 1.14.19.-
   O2 + C20:4-CoA + 2 Ferrocytochrome b5 => 2 H2O + timnodonyl coenzyme A + 2 Ferricytochrome b5  (cytoplasm)
   Genes: fat-4

11. RC08183, EC 3.1.2.2
   H2O + C20:4-CoA => H+ + CoA + arachidonic acid  (cytoplasm)
   Genes: K05B2.4 or W03D8.8 or T05E7.1 or C31H5.6 or C17C3.1 or C17C3.3 or C37H5.13 or F25E2.3

12. RCC0066, EC 1.14.19.-
   O2 + dihomo-gamma-linolenyl coenzyme A + 2 Ferrocytochrome b5 => 2 H2O + eicosatetranoyl coenzyme A + 2 Ferricytochrome b5  (cytoplasm)
   Genes: fat-1

13. RC08177, EC 3.1.2.2
   H2O + linoleic coenzyme A => H+ + CoA + linoleic acid (all cis C18:2) n-6  (cytoplasm)
   Genes: K05B2.4 or W03D8.8 or T05E7.1 or C31H5.6 or C17C3.1 or C17C3.3 or C37H5.13 or F25E2.3

14. RCC0069, EC 1.14.19.1
   O2 + Palmitoyl-CoA (n-C16:0CoA) + 2 Ferrocytochrome b5 => 2 H2O + Palmitoleyl-coA + 2 Ferricytochrome b5  (cytoplasm)
   Genes: fat-5

15. RCC0070, EC 2.3.1.199, 1.1.1.330, 4.2.1.134, 1.3.1.93
   3 H+ + 2 NADPH + Malonyl-CoA + Palmitoleyl-coA => H2O + CO2 + CoA + 2 NADP+ + Vaccenyl coenzyme A  (cytoplasm)
   Genes: (elo-1 or elo-2 or elo-3 or elo-4 or elo-5 or elo-6 or elo-7 or elo-9) and let-767 and hpo-8 and art-1

16. RC08174, EC 3.1.2.2
   H2O + Stearoyl-CoA (n-C18:0CoA) => H+ + CoA + octadecanoate (n-C18:0)  (cytoplasm)
   Genes: K05B2.4 or W03D8.8 or T05E7.1 or C31H5.6 or C17C3.1 or C17C3.3 or C37H5.13 or F25E2.3